Latilactobacillus_curvatus_ELA204096__testmultiplegenomes.RAST.fbamodel (TheMEMOLab/SalmonMicrobialGenomeAtlas_SMGA): Phenylalanine, tyrosine and tryptophan biosynthesis
Organism: Latilactobacillus curvatus
5 reactions and 5 genes.
The model file names no subsystems; reactions are grouped by the subsystem or pathway that their identifiers have in BiGG, VMH, KEGG or MetaCyc, so a group may be only a fragment of its pathway.

1. ATP:shikimate 3-phosphotransferase, EC 2.7.1.71
   ATP + Shikimate => ADP + H+ + 3-phosphoshikimate  (cytosol_0)
   Genes: Latilactobacillus_curvatus_ELA204096__testmultiplegenomes.RAST.CDS.1741

2. Shikimate NADP plus 3 oxidoreductase, EC 1.1.1.25, 1.1.1.282
   NADP + Shikimate <=> NADPH + H+ + 3-Dehydroshikimate  (cytosol_0)
   Genes: Latilactobacillus_curvatus_ELA204096__testmultiplegenomes.RAST.CDS.1738

3. Phosphoenolpyruvate D erythrose 4 phosphate C 1 carboxyvinyltransferase phosphate hydrolysing 2 carboxy 2 oxoethyl forming, EC 2.5.1.54, 4.1.2.15
   H2O + Phosphoenolpyruvate + D-Erythrose4-phosphate => Phosphate + DAHP  (cytosol_0)
   Genes: Latilactobacillus_curvatus_ELA204096__testmultiplegenomes.RAST.CDS.1739

4. 2 Dehydro 3 deoxy D arabino heptonate 7 phosphate phosphate lyase cyclyzing, EC 4.2.3.4
   DAHP => Phosphate + 5-Dehydroquinate  (cytosol_0)
   Genes: Latilactobacillus_curvatus_ELA204096__testmultiplegenomes.RAST.CDS.1740

5. 3-Dehydroquinate hydro-lyase, EC 4.2.1.10
   5-Dehydroquinate => H2O + 3-Dehydroshikimate  (cytosol_0)
   Genes: Latilactobacillus_curvatus_ELA204096__testmultiplegenomes.RAST.CDS.1476